Organism: Homo sapiens
Category: Metabolite Pathway / Metabolic

Summary:
A triglyceride (TG, triacylglycerol, TAG, or triacylglyceride) is an ester derived from glycerol and three fatty acids. Triglycerides are the main constituents of body fat in humans and other animals, as well as vegetable fat. They are also present in the blood to enable the bidirectional transference of adipose fat and blood glucose from the liver, and are a major component of human skin oils. (Wikipedia) De novo biosynthesis of triglycerides is also known as the phosphatidic acid pathway, and it is mainly associated with the liver and adipose tissue. All membrane-localized enzymes are coloured dark green in the image. First, dihydroxyacetone phosphate (or glycerone phosphate) from glycolysis is used by the cytosolic enzyme glycerol-3-phosphate dehydrogenase [NAD(+)] to synthesize sn-glycerol 3-phosphate. Second, the mitochondrial outer membrane enzyme glycerol-3-phosphate acyltransferase esterifies an acyl-group to the sn-1 position of sn-glycerol 3-phosphate to form 1-acyl-sn-glycerol 3-phosphate (lysophosphatidic acid or LPA). The next three steps are localized to the endoplasmic reticulum membrane. The enzyme 1-acyl-sn-glycerol-3-phosphate acyltransferase converts LPA into phosphatidic acid (1,2-diacyl-sn-glycerol 3-phosphate) by esterifying an acyl-group to the sn-2 position of the glycerol backbone. Next, magnesium-dependent phosphatidate phosphatase catalyzes the conversion of phosphatidic acid into diacylglycerol. Last, the enzyme diacylglycerol O-acyltransferase synthesizes triacylglycerol from diacylglycerol and a fatty acyl-CoA.

Reactions:
1. NADH + Dihydroxyacetone phosphate + Hydrogen Ion => NAD + Glycerol 3-phosphate; catalysed by Glycerol-3-phosphate dehydrogenase [NAD(+)], cytoplasmic (GPD1)
2. Docosadienoyl-CoA + Glycerol 3-phosphate => Coenzyme A + LPA(22:2(13Z,16Z)/0:0); catalysed by Glycerol-3-phosphate acyltransferase 1, mitochondrial (GPAM)
3. Eicosapentaenoyl-CoA + LPA(22:2(13Z,16Z)/0:0) => Coenzyme A + PA(22:2(13Z,16Z)/20:5(5Z,8Z,11Z,14Z,17Z)); catalysed by 1-acyl-sn-glycerol-3-phosphate acyltransferase alpha (AGPAT1)
4. Water + PA(22:2(13Z,16Z)/20:5(5Z,8Z,11Z,14Z,17Z)) => DG(22:2(13Z,16Z)/20:5(5Z,8Z,11Z,14Z,17Z)/0:0) + Phosphate; catalysed by Phosphatidate phosphatase LPIN1 (LPIN1)
5. alpha-Linolenoyl-CoA + DG(22:2(13Z,16Z)/20:5(5Z,8Z,11Z,14Z,17Z)/0:0) => Coenzyme A + TG(22:2(13Z,16Z)/20:5(5Z,8Z,11Z,14Z,17Z)/18:3(9Z,12Z,15Z)); catalysed by Diacylglycerol O-acyltransferase 1 (DGAT1)

Linked pathways:
Glycolysis via Dihydroxyacetone phosphate

Proteins:
Glycerol-3-phosphate acyltransferase 1, mitochondrial (GPAM, Q9HCL2); Glycerol-3-phosphate dehydrogenase [NAD(+)], cytoplasmic (GPD1, P21695); 1-acyl-sn-glycerol-3-phosphate acyltransferase alpha (AGPAT1, Q99943); Diacylglycerol O-acyltransferase 1 (DGAT1, O75907); Phosphatidate phosphatase LPIN1 (LPIN1, Q14693)

Metabolites:
Coenzyme A; DG(22:2(13Z,16Z)/20:5(5Z,8Z,11Z,14Z,17Z)/0:0); Dihydroxyacetone phosphate; Docosadienoyl-CoA; Eicosapentaenoyl-CoA; Glycerol 3-phosphate; Hydrogen Ion; LPA(22:2(13Z,16Z)/0:0); NAD; NADH; PA(22:2(13Z,16Z)/20:5(5Z,8Z,11Z,14Z,17Z)); Phosphate; TG(22:2(13Z,16Z)/20:5(5Z,8Z,11Z,14Z,17Z)/18:3(9Z,12Z,15Z)); Water; alpha-Linolenoyl-CoA

References:
PMID 18238778, PMID 21873652, PMID 16214399, PMID 8944226, PMID 24549054, PMID 7772607, PMID 14702039, PMID 17974005

Pathway: De Novo Triacylglycerol Biosynthesis TG(22:2(13Z,16Z)/20:5(5Z,8Z,11Z,14Z,17Z)/18:3(9Z,12Z,15Z)) (SMP0025195, PW026070)